Mus musculus (SchroederLabWSU/ecMMU1868-TPS): C5-branched dibasic acid metabolism
Organism: Mus musculus
12 reactions and 3 genes.

1. L-Citramalyl-CoA hydro-lyase, mitochondrial (CITMCOAHm), EC 4.2.1.56
   H2O + Itaconyl Coenzyme A -> (3S)-Citramalyl Coenzyme A  (mitochondrion)

2. L-Citramalyl-CoA hydro-lyase, mitochondrial (reversible) (CITMCOAHm_REV), EC 4.2.1.56
   (3S)-Citramalyl Coenzyme A -> H2O + Itaconyl Coenzyme A  (mitochondrion)

3. Itaconate--CoA ligase (GDP-forming), mitochondrial (reversible) (ITCOAL1m_REV), EC 6.2.1.4
   GDP + Itaconyl Coenzyme A + Orthophosphate -> CoA + GTP + Itaconic Acid  (mitochondrion)
   Genes: Suclg1 and Suclg2

4. Itaconate--CoA ligase (GDP-forming), mitochondrial (ITCOAL1m), EC 6.2.1.4
   CoA + GTP + Itaconic Acid -> GDP + Itaconyl Coenzyme A + Orthophosphate  (mitochondrion)
   Genes: Suclg1 and Suclg2

5. Mesaconate--CoA ligase (GDP-forming) (reversible) (MECOAS1m_REV)
   GDP + Mesaconyl Coenzyme A + Orthophosphate -> CoA + GTP + Mesaconate  (mitochondrion)
   Genes: Suclg1 and Suclg2

6. Mesaconate--CoA ligase (GDP-forming) (MECOAS1m)
   CoA + GTP + Mesaconate -> GDP + Mesaconyl Coenzyme A + Orthophosphate  (mitochondrion)
   Genes: Suclg1 and Suclg2

7. Mesaconyl-CoA pyruvate-lyase (MESCOALm)
   H2O + Mesaconyl Coenzyme A -> Acetyl Coenzyme A + Pyruvate  (mitochondrion)

8. Methylglutaconase, mitochondrial (reversible) (MGACONm_REV)
   H2O + Mesaconyl Coenzyme A -> (3S)-Citramalyl Coenzyme A  (mitochondrion)

9. L-Citramalyl-CoA pyruvate-lyase (CITMCOALm), EC 4.1.3.25
   (3S)-Citramalyl Coenzyme A -> Acetyl Coenzyme A + Pyruvate  (mitochondrion)

10. Methylglutaconase, mitochondrial (MGACONm)
   (3S)-Citramalyl Coenzyme A -> H2O + Mesaconyl Coenzyme A  (mitochondrion)

11. Mesaconate--CoA ligase (ADP-forming), mitochondrial (MECOALm)
   ATP + CoA + Mesaconate -> ADP + Mesaconyl Coenzyme A + Orthophosphate  (mitochondrion)
   Genes: Suclg1 and Sucla2

12. Itaconate  CoA ligase  ADP forming   mitochondrial (ITCOALm), EC 6.2.1.5
   ATP + CoA + Itaconic Acid -> ADP + Itaconyl Coenzyme A + Orthophosphate  (mitochondrion)
   Genes: Suclg1 and Sucla2

Genes: Suclg1, Suclg2, Sucla2